Lysine degradation in Streptococcus mutans
Subsystem of 1309.331 (emmamglass/Bacterial_Pathogens_GENRE_Database), a genome-scale metabolic model of Streptococcus mutans. It holds 3 reactions and 2 genes.
The model file names no subsystems; reactions are grouped by the subsystem or pathway that their identifiers have in BiGG, VMH, KEGG or MetaCyc, so a group may be only a fragment of its pathway.
Identifiers like smu:SMU_2127 are KEGG genes, often of other species, which seem to stand in for this genome's matching genes.

reaction | equation | compartment | EC | gene rule | PMID
glutarate-semialdehyde:NAD+ oxidoreductase | 5-Oxopentanoate + H2O + NAD <-> Glutarate + NADH + 2 H+ | cytosol | 1.2.1.20 | smu:SMU_2127 | -
2,5-Diaminohexanoate:NAD+ oxidoreductase (deaminating) | 2,5-Diaminohexanoate + H2O + NAD <-> 2-Amino-5-oxohexanoate + NADH + NH3 + H+ | cytosol | 1.4.1.12 | smu:SMU_527 | -
2,5-Diaminohexanoate:NADP+ oxidoreductase (deaminating) | H2O + NADP + 2,5-Diaminohexanoate <-> NADPH + NH3 + H+ + 2-Amino-5-oxohexanoate | cytosol | 1.4.1.12 | smu:SMU_527 | -

Genes: smu:SMU_2127, smu:SMU_527